Path2Models BMID000000140219: Phenylpropanoid biosynthesis
Organism: Klebsiella pneumoniae subsp. pneumoniae NTUH-K2044
4 reactions and 4 genes.
The model assigns no subsystems; reactions are grouped by the KEGG pathway of their KEGG reaction, so a group may be only a fragment of its pathway. Arrows are two-way because the pipeline did not curate directions.

- 4-hydroxycinnamyl alcohol ⇌ p-hydroxyphenyl lignin in the intracellular. Donor:hydrogen-peroxide oxidoreductase (EC 1.11.1.21, 1.11.1.7), encoded by KP1_2871. KEGG R04007.
- coniferol ⇌ guaiacyl lignin in the intracellular. Donor:hydrogen-peroxide oxidoreductase (EC 1.11.1.21, 1.11.1.7), encoded by KP1_2871. KEGG R02596.
- sinapyl alcohol ⇌ syringal lignin in the intracellular. Donor:hydrogen-peroxide oxidoreductase (EC 1.11.1.21, 1.11.1.7), encoded by KP1_2871. KEGG R03919.
- H2O + cis-beta-D-glucosyl-2-hydroxycinnamate ⇌ cis-2-coumarate + D-glucopyranose in the intracellular. beta-D-Glucosyl-2-coumarinate glucohydrolase (EC 3.2.1.21), encoded by KP1_3795 or KP1_4218 or KP1_4523. KEGG R04998.